AGORA2 Yersinia enterocolitica subsp palearctica 647 5307: Exchange/demand reaction
Organism: Yersinia enterocolitica subsp palearctica 647 5307
179 reactions and 109 genes.

reaction | equation | compartment | EC | gene rule | PMID
DM_atp_c_: Demand for ATP, Cytosolic | ATP + H2O => ADP + H+ + phosphate | cytosol | - | - | -
dreplication: DNA replication | => DNA replication | cytosol | - | unknown genes and YEPA_RS13840 and YEPA_RS18810 and YEPA_RS00910 and (WP_005161097.1 or YEPA_RS10550) and (WP_005161100.1 or YEPA_RS10535) and YEPA_RS20020 and unknown genes and YEPA_RS16645 and YEPA_RS00460 and unknown gene and YEPA_RS10170 and (WP_005160830.1 or WP_005158301.1 or YEPA_RS18945 or WP_071988851.1) and unknown gene and YEPA_RS16250 and unknown gene and (WP_005159304.1 or YEPA_RS03660) and YEPA_RS18830 and YEPA_RS02780 and (YEPA_RS11510 or WP_005165857.1) and unknown gene | -
pbiosynthesis: Protein biosynthesis | => Protein biosynthesis | cytosol | - | YEPA_RS10965 and YEPA_RS10190 and YEPA_RS07245 and YEPA_RS07185 and YEPA_RS06910 and YEPA_RS07135 and YEPA_RS19505 and YEPA_RS07175 and (WP_005166397.1 or YEPA_RS07300) and YEPA_RS18940 and YEPA_RS08030 and unknown gene and YEPA_RS19500 and YEPA_RS09695 and YEPA_RS02815 and YEPA_RS07190 and YEPA_RS13890 and YEPA_RS08035 and YEPA_RS12735 and unknown gene and YEPA_RS12745 and YEPA_RS17600 and YEPA_RS07130 and YEPA_RS12415 and YEPA_RS07250 and YEPA_RS07200 and YEPA_RS07895 and YEPA_RS07105 and YEPA_RS07210 and (YEPA_RS07240 or YEPA_RS16725) and YEPA_RS08930 and YEPA_RS02210 and unknown gene and YEPA_RS07150 and YEPA_RS10530 and YEPA_RS10095 and YEPA_RS20295 and YEPA_RS20305 and YEPA_RS07170 and unknown gene and YEPA_RS07905 and YEPA_RS07160 and YEPA_RS20300 and YEPA_RS08390 and YEPA_RS10645 and YEPA_RS01265 and YEPA_RS07215 and YEPA_RS07220 and YEPA_RS07225 and YEPA_RS16470 and YEPA_RS07165 and YEPA_RS07145 and YEPA_RS10650 and YEPA_RS13065 and YEPA_RS07205 and YEPA_RS12740 and YEPA_RS01260 and YEPA_RS14985 and YEPA_RS07180 and (YEPA_RS00905 or YEPA_RS16720) and unknown genes and YEPA_RS17535 and YEPA_RS17520 and YEPA_RS04470 and YEPA_RS07230 and YEPA_RS07140 and YEPA_RS07195 and YEPA_RS08945 and YEPA_RS12730 and YEPA_RS07155 and YEPA_RS04300 and YEPA_RS07100 and YEPA_RS07910 and YEPA_RS12755 and YEPA_RS08135 and YEPA_RS07265 | -
rtranscription: RNA transcription | => RNA transcription | cytosol | - | YEPA_RS17525 and YEPA_RS03165 and YEPA_RS07260 and unknown gene and YEPA_RS01940 and unknown gene and YEPA_RS20290 and (YEPA_RS10525 or WP_005161101.1) and (WP_005160832.1 or YEPA_RS18950) and YEPA_RS18915 and (WP_005156278.1 or YEPA_RS08115) and YEPA_RS20285 and unknown gene | -
Boundary reactions, cytosol, leaves the system: 4-Hydroxy-benzyl alcohol; 5-deoxyribose; 5-Methylthio-D-ribose; S-Adenosyl-4-methylthio-2-oxobutanoate; Hydroquinone; Sodium; Biotin; 5-Deoxyadenosine; KDO(2)-lipid IV(A) with laurate; [ThiS protein].
Boundary reactions, cytosol, both ways: 4,5-dihydroxy-2,3-pentanedione; Produced biomass; Sulfur; Thiocarboxy-[ThiS protein].
Boundary reactions, extracellular space, both ways: 2-Demethylmenaquinone 8; L-dopa; 4-Aminobutanoate; 5-Fluorouracil; chenodeoxycholate; Acetate; Acetaldehyde; N-acetyl-D-glucosamine; N-acetylneuraminate; Adenosylcobalamin; L-alanine; L-alanyl-L-aspartate; L-alanyl-L-glutamine; L-alanyl-L-glutamate; L-alanylglycine; L-alanyl-L-histidine; L-alanyl-L-leucine; L-alanyl-L-threonine; L-arabinose; Arbutin; L-arginine; arsenite; arsenate; L-aspartate; benzoate; Benzamide; calcium(2+); Cob(I)alamin; Cob(II)alamin; Cadmium; cellobiose; L-cysteinylglycine; Cholate; Citrate; Chloride; Carbon dioxide; Co2+; cytosine; Cu2+; deoxycholic acid; Gemcitabine; 2,2-Difluorodeoxyuridine; glycochenodeoxycholate; Dimethyl sulfide; Dimethyl sulfoxide; Dopamine; 2-deoxy-D-ribose; Ethanol; 5-Fluorocytosine; Fe2+; Fe3+; Ferrichrome; Formate; D-Fructose; Fumarate; D-Galactose; galactitol; D-Galacturonate; D-Glucosamine; glycolaldehyde; glycocholate; D-glucose; D-gluconate; D-glucuronate; L-glutamine; L-glutamate; Glycine; Glycyl-L-asparagine; Glycyl-L-aspartate; glycine betaine; Glycerol; Glycerol 3-phosphate; Gly-Cys; Glycyl-L-glutamine; Glycyl-L-glutamate; Glycylleucine; Glycyl-L-methionine; Glycylphenylalanine; Glycylproline; Glycyl-L-tyrosine; proton; Water; Hexadecanoate (n-C16:0); Hg2+; L-histidine; Hypoxanthine; L-isoleucine; potassium; Kestose (2 fru, 1 glc inulin-type fructo-oligosaccharide); Kestopentaose (4 fru, 1 glc inulin-type fructo-oligosaccharide); Kestotetraose (3 fru, 1 glc inulin-type fructo-oligosaccharide); D-lactate; Lactulose; L-leucine; L-lysine; L-malate; Maltose; Maltohexaose; maltotriose; D-Mannose; methanol; D-Methionine; L-methionine; L-methionyl-L-alanine; L-methionine-R-sulfoxide; L-Methionine Sulfoxide; magnesium; Mn2+; D-Mannitol; Menaquinone 8; Sodium; Ammonium; nickel; NMN; Nitrite; Nitrate; O2; octadecanoate (n-C18:0); Ornithine; oxalate(2-); Lead; p-Cresol; L-phenylalanine; Protoheme; hydrogenphosphate; Pimelate; (R)-Pantothenate; Diphosphate; Phenylpropanoate; L-proline; Putrescine; R406; R788 (Fostamatinib); D-ribose; Salicin; D-glucitol; L-serine; Siroheme; sulfate; Spermidine; Succinate; Sucrose; Taurine; taurocholate; taurochenodeoxycholate; Taurodeoxycholic acid; Thiamin; L-threonine; trimethylamine; Trimethylamine N-oxide.
Boundary reactions, extracellular space, both ways: Trehalose; L-tryptophan; thiosulfate(2-); tetradecanoate (n-C14:0); L-tyrosine; uracil; Urea; L-valine; Xanthine; aldehydo-D-xylose; Zinc.